One subsystem of E_coli_K12_iJO1366 (ankueken/SCC), a genome-scale metabolic model of an organism or community that the file does not name: 685 reactions and 30 genes (part 2 of 4).

- Enzyme_GPR_1288_complex → CDP-1,2-dihexadecanoylglycerol [cytosol] + H2O [cytosol] + Enzyme_GPR_1288. CDP-Diacylglycerol pyrophostatase (n-C16:0)_k1 (EC 3.6.1.26), encoded by b3918.
- CDP-1,2-dihexadecanoylglycerol [cytosol] + L-Serine [cytosol] + Enzyme_GPR_1110 → Enzyme_GPR_1110_complex. Phosphatidylserine syntase (n-C16:0)_k1 (EC 2.7.8.8), encoded by b2585.
- Enzyme_GPR_1110_complex → CDP-1,2-didodecanoylglycerol [cytosol] + L-Serine [cytosol] + Enzyme_GPR_1110. Phosphatidylserine syntase (n-C12:0)_k1 (EC 2.7.8.8), encoded by b2585.
- CDP-1,2-didodecanoylglycerol [cytosol] + L-Serine [cytosol] + Enzyme_GPR_1110 → Enzyme_GPR_1110_complex. Phosphatidylserine syntase (n-C12:0)_k1 (EC 2.7.8.8), encoded by b2585.
- Enzyme_GPR_1110_complex → CMP [cytosol] + H+ [cytosol] + phosphatidylserine (didodecanoyl, n-C12:0) [cytosol] + Enzyme_GPR_1110. Phosphatidylserine syntase (n-C12:0)_k2 (EC 2.7.8.8), encoded by b2585.
- CDP-1,2-ditetradecanoylglycerol [cytosol] + L-Serine [cytosol] + Enzyme_GPR_1110 → Enzyme_GPR_1110_complex. Phosphatidylserine syntase (n-C14:0)_k1 (EC 2.7.8.8), encoded by b2585.
- Enzyme_GPR_1110_complex → CDP-1,2-ditetradecanoylglycerol [cytosol] + L-Serine [cytosol] + Enzyme_GPR_1110. Phosphatidylserine syntase (n-C14:0)_k1 (EC 2.7.8.8), encoded by b2585.
- CDP-1,2-ditetradec-7-enoylglycerol [cytosol] + L-Serine [cytosol] + Enzyme_GPR_1110 → Enzyme_GPR_1110_complex. Phosphatidylserine syntase (n-C14:1)_k1 (EC 2.7.8.8), encoded by b2585.
- Enzyme_GPR_1110_complex → CMP [cytosol] + H+ [cytosol] + phosphatidylserine (ditetradecanoyl, n-C14:0) [cytosol] + Enzyme_GPR_1110. Phosphatidylserine syntase (n-C14:0)_k2 (EC 2.7.8.8), encoded by b2585.
- CDP-1,2-dihexadec-9-enoylglycerol [cytosol] + L-Serine [cytosol] + Enzyme_GPR_1110 → Enzyme_GPR_1110_complex. Phosphatidylserine syntase (n-C16:1)_k1 (EC 2.7.8.8), encoded by b2585.
- Enzyme_GPR_1110_complex → CDP-1,2-ditetradec-7-enoylglycerol [cytosol] + L-Serine [cytosol] + Enzyme_GPR_1110. Phosphatidylserine syntase (n-C14:1)_k1 (EC 2.7.8.8), encoded by b2585.
- CDP-1,2-dioctadecanoylglycerol [cytosol] + L-Serine [cytosol] + Enzyme_GPR_1110 → Enzyme_GPR_1110_complex. Phosphatidylserine syntase (n-C18:0)_k1 (EC 2.7.8.8), encoded by b2585.
- Enzyme_GPR_1110_complex → CMP [cytosol] + H+ [cytosol] + phosphatidylserine (ditetradec-7-enoyl, n-C14:1) [cytosol] + Enzyme_GPR_1110. Phosphatidylserine syntase (n-C14:1)_k2 (EC 2.7.8.8), encoded by b2585.
- CDP-1,2-dioctadec-11-enoylglycerol [cytosol] + L-Serine [cytosol] + Enzyme_GPR_1110 → Enzyme_GPR_1110_complex. Phosphatidylserine syntase (n-C18:1)_k1 (EC 2.7.8.8), encoded by b2585.
- Enzyme_GPR_1110_complex → CDP-1,2-dihexadecanoylglycerol [cytosol] + L-Serine [cytosol] + Enzyme_GPR_1110. Phosphatidylserine syntase (n-C16:0)_k1 (EC 2.7.8.8), encoded by b2585.
- Enzyme_GPR_1110_complex → CMP [cytosol] + H+ [cytosol] + phosphatidylserine (dihexadecanoyl, n-C16:0) [cytosol] + Enzyme_GPR_1110. Phosphatidylserine syntase (n-C16:0)_k2 (EC 2.7.8.8), encoded by b2585.
- H+ [cytosol] + phosphatidylserine (dihexadecanoyl, n-C16:0) [cytosol] + Enzyme_GPR_1336 → Enzyme_GPR_1336_complex. Phosphatidylserine decarboxylase (n-C16:0)_k1 (EC 4.1.1.65), encoded by b4160.
- Enzyme_GPR_1336_complex → H+ [cytosol] + phosphatidylserine (didodecanoyl, n-C12:0) [cytosol] + Enzyme_GPR_1336. Phosphatidylserine decarboxylase (n-C12:0)_k1 (EC 4.1.1.65), encoded by b4160.
- H+ [cytosol] + phosphatidylserine (didodecanoyl, n-C12:0) [cytosol] + Enzyme_GPR_1336 → Enzyme_GPR_1336_complex. Phosphatidylserine decarboxylase (n-C12:0)_k1 (EC 4.1.1.65), encoded by b4160.
- Enzyme_GPR_1336_complex → CO2 [cytosol] + phosphatidylethanolamine (didodecanoyl, n-C12:0) [cytosol] + Enzyme_GPR_1336. Phosphatidylserine decarboxylase (n-C12:0)_k2 (EC 4.1.1.65), encoded by b4160.
- H+ [cytosol] + phosphatidylserine (ditetradecanoyl, n-C14:0) [cytosol] + Enzyme_GPR_1336 → Enzyme_GPR_1336_complex. Phosphatidylserine decarboxylase (n-C14:0)_k1 (EC 4.1.1.65), encoded by b4160.
- Enzyme_GPR_1336_complex → H+ [cytosol] + phosphatidylserine (ditetradecanoyl, n-C14:0) [cytosol] + Enzyme_GPR_1336. Phosphatidylserine decarboxylase (n-C14:0)_k1 (EC 4.1.1.65), encoded by b4160.
- H+ [cytosol] + phosphatidylserine (ditetradec-7-enoyl, n-C14:1) [cytosol] + Enzyme_GPR_1336 → Enzyme_GPR_1336_complex. Phosphatidylserine decarboxylase (n-C14:1)_k1 (EC 4.1.1.65), encoded by b4160.
- Enzyme_GPR_1336_complex → CO2 [cytosol] + phosphatidylethanolamine (ditetradecanoyl, n-C14:0) [cytosol] + Enzyme_GPR_1336. Phosphatidylserine decarboxylase (n-C14:0)_k2 (EC 4.1.1.65), encoded by b4160.
- H+ [cytosol] + phosphatidylserine (dihexadec-9-enoyl, n-C16:1) [cytosol] + Enzyme_GPR_1336 → Enzyme_GPR_1336_complex. Phosphatidylserine decarboxylase (n-C16:1)_k1 (EC 4.1.1.65), encoded by b4160.
- Enzyme_GPR_1336_complex → H+ [cytosol] + phosphatidylserine (ditetradec-7-enoyl, n-C14:1) [cytosol] + Enzyme_GPR_1336. Phosphatidylserine decarboxylase (n-C14:1)_k1 (EC 4.1.1.65), encoded by b4160.
- H+ [cytosol] + phosphatidylserine (dioctadecanoyl, n-C18:0) [cytosol] + Enzyme_GPR_1336 → Enzyme_GPR_1336_complex. Phosphatidylserine decarboxylase (n-C18:0)_k1 (EC 4.1.1.65), encoded by b4160.
- Enzyme_GPR_1336_complex → CO2 [cytosol] + phosphatidylethanolamine (ditetradec-7-enoyl, n-C14:1) [cytosol] + Enzyme_GPR_1336. Phosphatidylserine decarboxylase (n-C14:1)_k2 (EC 4.1.1.65), encoded by b4160.
- H+ [cytosol] + phosphatidylserine (dioctadec-11-enoyl, n-C18:1) [cytosol] + Enzyme_GPR_1336 → Enzyme_GPR_1336_complex. Phosphatidylserine decarboxylase (n-C18:1)_k1 (EC 4.1.1.65), encoded by b4160.
- Enzyme_GPR_1336_complex → H+ [cytosol] + phosphatidylserine (dihexadecanoyl, n-C16:0) [cytosol] + Enzyme_GPR_1336. Phosphatidylserine decarboxylase (n-C16:0)_k1 (EC 4.1.1.65), encoded by b4160.
- Enzyme_GPR_1336_complex → CO2 [cytosol] + phosphatidylethanolamine (dihexadecanoyl, n-C16:0) [cytosol] + Enzyme_GPR_1336. Phosphatidylserine decarboxylase (n-C16:0)_k2 (EC 4.1.1.65), encoded by b4160.
- Enzyme_GPR_1336_complex → H+ [cytosol] + phosphatidylserine (dihexadec-9-enoyl, n-C16:1) [cytosol] + Enzyme_GPR_1336. Phosphatidylserine decarboxylase (n-C16:1)_k1 (EC 4.1.1.65), encoded by b4160.
- Enzyme_GPR_1336_complex → CO2 [cytosol] + phosphatidylethanolamine (dihexadec-9enoyl, n-C16:1) [cytosol] + Enzyme_GPR_1336. Phosphatidylserine decarboxylase (n-C16:1)_k2 (EC 4.1.1.65), encoded by b4160.
- Enzyme_GPR_1336_complex → H+ [cytosol] + phosphatidylserine (dioctadecanoyl, n-C18:0) [cytosol] + Enzyme_GPR_1336. Phosphatidylserine decarboxylase (n-C18:0)_k1 (EC 4.1.1.65), encoded by b4160.
- Enzyme_GPR_1336_complex → CO2 [cytosol] + phosphatidylethanolamine (dioctadecanoyl, n-C18:0) [cytosol] + Enzyme_GPR_1336. Phosphatidylserine decarboxylase (n-C18:0)_k2 (EC 4.1.1.65), encoded by b4160.
- Enzyme_GPR_1336_complex → H+ [cytosol] + phosphatidylserine (dioctadec-11-enoyl, n-C18:1) [cytosol] + Enzyme_GPR_1336. Phosphatidylserine decarboxylase (n-C18:1)_k1 (EC 4.1.1.65), encoded by b4160.
- Enzyme_GPR_1336_complex → CO2 [cytosol] + phosphatidylethanolamine (dioctadec-11-enoyl, n-C18:1) [cytosol] + Enzyme_GPR_1336. Phosphatidylserine decarboxylase (n-C18:1)_k2 (EC 4.1.1.65), encoded by b4160.
- Enzyme_GPR_1110_complex → CDP-1,2-dihexadec-9-enoylglycerol [cytosol] + L-Serine [cytosol] + Enzyme_GPR_1110. Phosphatidylserine syntase (n-C16:1)_k1 (EC 2.7.8.8), encoded by b2585.
- Enzyme_GPR_1110_complex → CMP [cytosol] + H+ [cytosol] + phosphatidylserine (dihexadec-9-enoyl, n-C16:1) [cytosol] + Enzyme_GPR_1110. Phosphatidylserine syntase (n-C16:1)_k2 (EC 2.7.8.8), encoded by b2585.
- Enzyme_GPR_1110_complex → CDP-1,2-dioctadecanoylglycerol [cytosol] + L-Serine [cytosol] + Enzyme_GPR_1110. Phosphatidylserine syntase (n-C18:0)_k1 (EC 2.7.8.8), encoded by b2585.
- Enzyme_GPR_1110_complex → CMP [cytosol] + H+ [cytosol] + phosphatidylserine (dioctadecanoyl, n-C18:0) [cytosol] + Enzyme_GPR_1110. Phosphatidylserine syntase (n-C18:0)_k2 (EC 2.7.8.8), encoded by b2585.
- Enzyme_GPR_1110_complex → CDP-1,2-dioctadec-11-enoylglycerol [cytosol] + L-Serine [cytosol] + Enzyme_GPR_1110. Phosphatidylserine syntase (n-C18:1)_k1 (EC 2.7.8.8), encoded by b2585.
- Enzyme_GPR_1110_complex → CMP [cytosol] + H+ [cytosol] + phosphatidylserine (dioctadec-11-enoyl, n-C18:1) [cytosol] + Enzyme_GPR_1110. Phosphatidylserine syntase (n-C18:1)_k2 (EC 2.7.8.8), encoded by b2585.
- Enzyme_GPR_1288_complex → CMP [cytosol] + 2 H+ [cytosol] + 1,2-dihexadecanoyl-sn-glycerol 3-phosphate [cytosol] + Enzyme_GPR_1288. CDP-Diacylglycerol pyrophostatase (n-C16:0)_k2 (EC 3.6.1.26), encoded by b3918.
- CTP [cytosol] + H+ [cytosol] + 1,2-dihexadecanoyl-sn-glycerol 3-phosphate [cytosol] + Enzyme_GPR_814 → Enzyme_GPR_814_complex. CDP-diacylglycerol synthetase (n-C16:0)_k1 (EC 2.7.7.41), encoded by b0175.
- Enzyme_GPR_814_complex → CTP [cytosol] + H+ [cytosol] + 1,2-didodecanoyl-sn-glycerol 3-phosphate [cytosol] + Enzyme_GPR_814. CDP-diacylglycerol synthetase (n-C12:0)_k1 (EC 2.7.7.41), encoded by b0175.
- CTP [cytosol] + H+ [cytosol] + 1,2-didodecanoyl-sn-glycerol 3-phosphate [cytosol] + Enzyme_GPR_814 → Enzyme_GPR_814_complex. CDP-diacylglycerol synthetase (n-C12:0)_k1 (EC 2.7.7.41), encoded by b0175.
- Enzyme_GPR_814_complex → CDP-1,2-didodecanoylglycerol [cytosol] + Diphosphate [cytosol] + Enzyme_GPR_814. CDP-diacylglycerol synthetase (n-C12:0)_k2 (EC 2.7.7.41), encoded by b0175.
- CTP [cytosol] + H+ [cytosol] + 1,2-ditetradecanoyl-sn-glycerol 3-phosphate [cytosol] + Enzyme_GPR_814 → Enzyme_GPR_814_complex. CDP-diacylglycerol synthetase (n-C14:0)_k1 (EC 2.7.7.41), encoded by b0175.
- Enzyme_GPR_814_complex → CTP [cytosol] + H+ [cytosol] + 1,2-ditetradecanoyl-sn-glycerol 3-phosphate [cytosol] + Enzyme_GPR_814. CDP-diacylglycerol synthetase (n-C14:0)_k1 (EC 2.7.7.41), encoded by b0175.
- CTP [cytosol] + H+ [cytosol] + 1,2-ditetradec-7-enoyl-sn-glycerol 3-phosphate [cytosol] + Enzyme_GPR_814 → Enzyme_GPR_814_complex. CDP-diacylglycerol synthetase (n-C14:1)_k1 (EC 2.7.7.41), encoded by b0175.
- Enzyme_GPR_814_complex → CDP-1,2-ditetradecanoylglycerol [cytosol] + Diphosphate [cytosol] + Enzyme_GPR_814. CDP-diacylglycerol synthetase (n-C14:0)_k2 (EC 2.7.7.41), encoded by b0175.
- CTP [cytosol] + H+ [cytosol] + 1,2-dihexadec-9-enoyl-sn-glycerol 3-phosphate [cytosol] + Enzyme_GPR_814 → Enzyme_GPR_814_complex. CDP-diacylglycerol synthetase (n-C16:1)_k1 (EC 2.7.7.41), encoded by b0175.
- Enzyme_GPR_814_complex → CTP [cytosol] + H+ [cytosol] + 1,2-ditetradec-7-enoyl-sn-glycerol 3-phosphate [cytosol] + Enzyme_GPR_814. CDP-diacylglycerol synthetase (n-C14:1)_k1 (EC 2.7.7.41), encoded by b0175.
- CTP [cytosol] + H+ [cytosol] + 1,2-dioctadecanoyl-sn-glycerol 3-phosphate [cytosol] + Enzyme_GPR_814 → Enzyme_GPR_814_complex. CDP-diacylglycerol synthetase (n-C18:0)_k1 (EC 2.7.7.41), encoded by b0175.
- Enzyme_GPR_814_complex → CDP-1,2-ditetradec-7-enoylglycerol [cytosol] + Diphosphate [cytosol] + Enzyme_GPR_814. CDP-diacylglycerol synthetase (n-C14:1)_k2 (EC 2.7.7.41), encoded by b0175.
- CTP [cytosol] + H+ [cytosol] + 1,2-dioctadec-11-enoyl-sn-glycerol 3-phosphate [cytosol] + Enzyme_GPR_814 → Enzyme_GPR_814_complex. CDP-diacylglycerol synthetase (n-C18:1)_k1 (EC 2.7.7.41), encoded by b0175.
- Enzyme_GPR_814_complex → CTP [cytosol] + H+ [cytosol] + 1,2-dihexadecanoyl-sn-glycerol 3-phosphate [cytosol] + Enzyme_GPR_814. CDP-diacylglycerol synthetase (n-C16:0)_k1 (EC 2.7.7.41), encoded by b0175.
- H2O [cytosol] + 1,2-dihexadecanoyl-sn-glycerol 3-phosphate [cytosol] + Enzyme_GPR_968 → Enzyme_GPR_968_complex. Phosphatidate phosphatase (n-C16:0)_k1 (EC 3.1.3.4), encoded by b1278.
- Enzyme_GPR_968_complex → H2O [cytosol] + 1,2-didodecanoyl-sn-glycerol 3-phosphate [cytosol] + Enzyme_GPR_968. Phosphatidate phosphatase (n-C12:0)_k1 (EC 3.1.3.4), encoded by b1278.
- H2O [cytosol] + 1,2-didodecanoyl-sn-glycerol 3-phosphate [cytosol] + Enzyme_GPR_968 → Enzyme_GPR_968_complex. Phosphatidate phosphatase (n-C12:0)_k1 (EC 3.1.3.4), encoded by b1278.
- Enzyme_GPR_968_complex → 1,2-Diacyl-sn-glycerol (didodecanoyl, n-C12:0) [cytosol] + Phosphate [cytosol] + Enzyme_GPR_968. Phosphatidate phosphatase (n-C12:0)_k2 (EC 3.1.3.4), encoded by b1278.
- 1,2-Diacyl-sn-glycerol (didodecanoyl, n-C12:0) [cytosol] + ATP [cytosol] + Enzyme_GPR_1317 → Enzyme_GPR_1317_complex. diacylglycerol kinase (n-C12:0)_k1 (EC 2.7.1.107), encoded by b4042.
- Enzyme_GPR_1317_complex → 1,2-Diacyl-sn-glycerol (didodecanoyl, n-C12:0) [cytosol] + ATP [cytosol] + Enzyme_GPR_1317. diacylglycerol kinase (n-C12:0)_k1 (EC 2.7.1.107), encoded by b4042.
- 1,2-Diacyl-sn-glycerol (ditetradecanoyl, n-C14:0) [cytosol] + ATP [cytosol] + Enzyme_GPR_1317 → Enzyme_GPR_1317_complex. diacylglycerol kinase (n-C14:0)_k1 (EC 2.7.1.107), encoded by b4042.
- Enzyme_GPR_1317_complex → ADP [cytosol] + H+ [cytosol] + 1,2-didodecanoyl-sn-glycerol 3-phosphate [cytosol] + Enzyme_GPR_1317. diacylglycerol kinase (n-C12:0)_k2 (EC 2.7.1.107), encoded by b4042.
- 1,2-Diacyl-sn-glycerol (ditetradec-7-enoyl, n-C14:1) [cytosol] + ATP [cytosol] + Enzyme_GPR_1317 → Enzyme_GPR_1317_complex. diacylglycerol kinase (n-C14:1)_k1 (EC 2.7.1.107), encoded by b4042.
- Enzyme_GPR_1317_complex → 1,2-Diacyl-sn-glycerol (ditetradecanoyl, n-C14:0) [cytosol] + ATP [cytosol] + Enzyme_GPR_1317. diacylglycerol kinase (n-C14:0)_k1 (EC 2.7.1.107), encoded by b4042.
- 1,2-Diacyl-sn-glycerol (dihexadecanoyl, n-C16:0) [cytosol] + ATP [cytosol] + Enzyme_GPR_1317 → Enzyme_GPR_1317_complex. diacylglycerol kinase (n-C16:0)_k1 (EC 2.7.1.107), encoded by b4042.
- Enzyme_GPR_1317_complex → ADP [cytosol] + H+ [cytosol] + 1,2-ditetradecanoyl-sn-glycerol 3-phosphate [cytosol] + Enzyme_GPR_1317. diacylglycerol kinase (n-C14:0)_k2 (EC 2.7.1.107), encoded by b4042.
- 1,2-Diacyl-sn-glycerol (dihexadec-9-enoyl, n-C16:1) [cytosol] + ATP [cytosol] + Enzyme_GPR_1317 → Enzyme_GPR_1317_complex. diacylglycerol kinase (n-C16:1)_k1 (EC 2.7.1.107), encoded by b4042.
- Enzyme_GPR_1317_complex → 1,2-Diacyl-sn-glycerol (ditetradec-7-enoyl, n-C14:1) [cytosol] + ATP [cytosol] + Enzyme_GPR_1317. diacylglycerol kinase (n-C14:1)_k1 (EC 2.7.1.107), encoded by b4042.
- 1,2-Diacyl-sn-glycerol (dioctadecanoyl, n-C18:0) [cytosol] + ATP [cytosol] + Enzyme_GPR_1317 → Enzyme_GPR_1317_complex. diacylglycerol kinase (n-C18:0)_k1 (EC 2.7.1.107), encoded by b4042.
- Enzyme_GPR_1317_complex → ADP [cytosol] + H+ [cytosol] + 1,2-ditetradec-7-enoyl-sn-glycerol 3-phosphate [cytosol] + Enzyme_GPR_1317. diacylglycerol kinase (n-C14:1)_k2 (EC 2.7.1.107), encoded by b4042.
- 1,2-Diacyl-sn-glycerol (dioctadec-11-enoyl, n-C18:1) [cytosol] + ATP [cytosol] + Enzyme_GPR_1317 → Enzyme_GPR_1317_complex. diacylglycerol kinase (n-C18:1)_k1 (EC 2.7.1.107), encoded by b4042.
- Enzyme_GPR_1317_complex → 1,2-Diacyl-sn-glycerol (dihexadecanoyl, n-C16:0) [cytosol] + ATP [cytosol] + Enzyme_GPR_1317. diacylglycerol kinase (n-C16:0)_k1 (EC 2.7.1.107), encoded by b4042.
- Enzyme_GPR_1317_complex → ADP [cytosol] + H+ [cytosol] + 1,2-dihexadecanoyl-sn-glycerol 3-phosphate [cytosol] + Enzyme_GPR_1317. diacylglycerol kinase (n-C16:0)_k2 (EC 2.7.1.107), encoded by b4042.
- Enzyme_GPR_1317_complex → 1,2-Diacyl-sn-glycerol (dihexadec-9-enoyl, n-C16:1) [cytosol] + ATP [cytosol] + Enzyme_GPR_1317. diacylglycerol kinase (n-C16:1)_k1 (EC 2.7.1.107), encoded by b4042.
- Enzyme_GPR_1317_complex → ADP [cytosol] + H+ [cytosol] + 1,2-dihexadec-9-enoyl-sn-glycerol 3-phosphate [cytosol] + Enzyme_GPR_1317. diacylglycerol kinase (n-C16:1)_k2 (EC 2.7.1.107), encoded by b4042.
- H2O [cytosol] + 1,2-dihexadec-9-enoyl-sn-glycerol 3-phosphate [cytosol] + Enzyme_GPR_968 → Enzyme_GPR_968_complex. Phosphatidate phosphatase (n-C16:1)_k1 (EC 3.1.3.4), encoded by b1278.
- Enzyme_GPR_968_complex → H2O [periplasm] + 1,2-didodecanoyl-sn-glycerol 3-phosphate [periplasm] + Enzyme_GPR_968. Phosphatidate phosphatase (periplasmic, n-C12:0)_k1 (EC 3.1.3.4), encoded by b1278.
- H2O [periplasm] + 1,2-didodecanoyl-sn-glycerol 3-phosphate [periplasm] + Enzyme_GPR_968 → Enzyme_GPR_968_complex. Phosphatidate phosphatase (periplasmic, n-C12:0)_k1 (EC 3.1.3.4), encoded by b1278.
- Enzyme_GPR_968_complex → 1,2-Diacyl-sn-glycerol (didodecanoyl, n-C12:0) [periplasm] + Phosphate [periplasm] + Enzyme_GPR_968. Phosphatidate phosphatase (periplasmic, n-C12:0)_k2 (EC 3.1.3.4), encoded by b1278.
- H2O [cytosol] + 1,2-ditetradecanoyl-sn-glycerol 3-phosphate [cytosol] + Enzyme_GPR_968 → Enzyme_GPR_968_complex. Phosphatidate phosphatase (n-C14:0)_k1 (EC 3.1.3.4), encoded by b1278.
- Enzyme_GPR_968_complex → H2O [cytosol] + 1,2-ditetradecanoyl-sn-glycerol 3-phosphate [cytosol] + Enzyme_GPR_968. Phosphatidate phosphatase (n-C14:0)_k1 (EC 3.1.3.4), encoded by b1278.
- H2O [periplasm] + 1,2-ditetradecanoyl-sn-glycerol 3-phosphate [periplasm] + Enzyme_GPR_968 → Enzyme_GPR_968_complex. Phosphatidate phosphatase (periplasmic, n-C14:0)_k1 (EC 3.1.3.4), encoded by b1278.
- Enzyme_GPR_968_complex → 1,2-Diacyl-sn-glycerol (ditetradecanoyl, n-C14:0) [cytosol] + Phosphate [cytosol] + Enzyme_GPR_968. Phosphatidate phosphatase (n-C14:0)_k2 (EC 3.1.3.4), encoded by b1278.
- H2O [cytosol] + 1,2-ditetradec-7-enoyl-sn-glycerol 3-phosphate [cytosol] + Enzyme_GPR_968 → Enzyme_GPR_968_complex. Phosphatidate phosphatase (n-C14:1)_k1 (EC 3.1.3.4), encoded by b1278.
- Enzyme_GPR_968_complex → H2O [periplasm] + 1,2-ditetradecanoyl-sn-glycerol 3-phosphate [periplasm] + Enzyme_GPR_968. Phosphatidate phosphatase (periplasmic, n-C14:0)_k1 (EC 3.1.3.4), encoded by b1278.
- H2O [periplasm] + 1,2-ditetradec-7-enoyl-sn-glycerol 3-phosphate [periplasm] + Enzyme_GPR_968 → Enzyme_GPR_968_complex. Phosphatidate phosphatase (periplasmic, n-C14:1)_k1 (EC 3.1.3.4), encoded by b1278.
- Enzyme_GPR_968_complex → 1,2-Diacyl-sn-glycerol (ditetradecanoyl, n-C14:0) [periplasm] + Phosphate [periplasm] + Enzyme_GPR_968. Phosphatidate phosphatase (periplasmic, n-C14:0)_k2 (EC 3.1.3.4), encoded by b1278.
- H2O [periplasm] + 1,2-dihexadecanoyl-sn-glycerol 3-phosphate [periplasm] + Enzyme_GPR_968 → Enzyme_GPR_968_complex. Phosphatidate phosphatase (periplasmic, n-C16:0)_k1 (EC 3.1.3.4), encoded by b1278.
- Enzyme_GPR_968_complex → H2O [cytosol] + 1,2-ditetradec-7-enoyl-sn-glycerol 3-phosphate [cytosol] + Enzyme_GPR_968. Phosphatidate phosphatase (n-C14:1)_k1 (EC 3.1.3.4), encoded by b1278.
- H2O [periplasm] + 1,2-dihexadec-9-enoyl-sn-glycerol 3-phosphate [periplasm] + Enzyme_GPR_968 → Enzyme_GPR_968_complex. Phosphatidate phosphatase (periplasmic, n-C16:1)_k1 (EC 3.1.3.4), encoded by b1278.
- Enzyme_GPR_968_complex → 1,2-Diacyl-sn-glycerol (ditetradec-7-enoyl, n-C14:1) [cytosol] + Phosphate [cytosol] + Enzyme_GPR_968. Phosphatidate phosphatase (n-C14:1)_k2 (EC 3.1.3.4), encoded by b1278.
- H2O [cytosol] + 1,2-dioctadecanoyl-sn-glycerol 3-phosphate [cytosol] + Enzyme_GPR_968 → Enzyme_GPR_968_complex. Phosphatidate phosphatase (n-C18:0)_k1 (EC 3.1.3.4), encoded by b1278.
- Enzyme_GPR_968_complex → H2O [periplasm] + 1,2-ditetradec-7-enoyl-sn-glycerol 3-phosphate [periplasm] + Enzyme_GPR_968. Phosphatidate phosphatase (periplasmic, n-C14:1)_k1 (EC 3.1.3.4), encoded by b1278.
- H2O [periplasm] + 1,2-dioctadecanoyl-sn-glycerol 3-phosphate [periplasm] + Enzyme_GPR_968 → Enzyme_GPR_968_complex. Phosphatidate phosphatase (periplasmic, n-C18:0)_k1 (EC 3.1.3.4), encoded by b1278.
- Enzyme_GPR_968_complex → 1,2-Diacyl-sn-glycerol (ditetradec-7-enoyl, n-C14:1) [periplasm] + Phosphate [periplasm] + Enzyme_GPR_968. Phosphatidate phosphatase (periplasmic, n-C14:1)_k2 (EC 3.1.3.4), encoded by b1278.
- H2O [cytosol] + 1,2-dioctadec-11-enoyl-sn-glycerol 3-phosphate [cytosol] + Enzyme_GPR_968 → Enzyme_GPR_968_complex. Phosphatidate phosphatase (n-C18:1)_k1 (EC 3.1.3.4), encoded by b1278.
- Enzyme_GPR_968_complex → H2O [cytosol] + 1,2-dihexadecanoyl-sn-glycerol 3-phosphate [cytosol] + Enzyme_GPR_968. Phosphatidate phosphatase (n-C16:0)_k1 (EC 3.1.3.4), encoded by b1278.
- H2O [periplasm] + 1,2-dioctadec-11-enoyl-sn-glycerol 3-phosphate [periplasm] + Enzyme_GPR_968 → Enzyme_GPR_968_complex. Phosphatidate phosphatase (periplasmic, n-C18:1)_k1 (EC 3.1.3.4), encoded by b1278.
- Enzyme_GPR_968_complex → 1,2-Diacyl-sn-glycerol (dihexadecanoyl, n-C16:0) [cytosol] + Phosphate [cytosol] + Enzyme_GPR_968. Phosphatidate phosphatase (n-C16:0)_k2 (EC 3.1.3.4), encoded by b1278.
- Enzyme_GPR_968_complex → H2O [periplasm] + 1,2-dihexadecanoyl-sn-glycerol 3-phosphate [periplasm] + Enzyme_GPR_968. Phosphatidate phosphatase (periplasmic, n-C16:0)_k1 (EC 3.1.3.4), encoded by b1278.
- H2O [periplasm] + 1,2-dihexadecanoyl-sn-glycerol 3-phosphate [periplasm] + Enzyme_GPR_1272 → Enzyme_GPR_1272_complex. Phospholipase A1 (phosphatidate, n-C16:0) (periplasm)_k1 (EC 3.1.1.32), encoded by b3821.
- Enzyme_GPR_1272_complex → H2O [periplasm] + 1,2-didodecanoyl-sn-glycerol 3-phosphate [periplasm] + Enzyme_GPR_1272. Phospholipase A1 (phosphatidate, n-C12:0) (periplasm)_k1 (EC 3.1.1.32), encoded by b3821.
- H2O [periplasm] + 1,2-didodecanoyl-sn-glycerol 3-phosphate [periplasm] + Enzyme_GPR_1272 → Enzyme_GPR_1272_complex. Phospholipase A1 (phosphatidate, n-C12:0) (periplasm)_k1 (EC 3.1.1.32), encoded by b3821.
- Enzyme_GPR_1272_complex → 2-dodecanoyl-sn-glycerol 3-phosphate [periplasm] + Dodecanoate (n-C12:0) [periplasm] + Enzyme_GPR_1272. Phospholipase A1 (phosphatidate, n-C12:0) (periplasm)_k2 (EC 3.1.1.32), encoded by b3821.
- H2O [periplasm] + 1,2-ditetradecanoyl-sn-glycerol 3-phosphate [periplasm] + Enzyme_GPR_1272 → Enzyme_GPR_1272_complex. Phospholipase A1 (phosphatidate, n-C14:0) (periplasm)_k1 (EC 3.1.1.32), encoded by b3821.
- Enzyme_GPR_1272_complex → H2O [periplasm] + 1,2-ditetradecanoyl-sn-glycerol 3-phosphate [periplasm] + Enzyme_GPR_1272. Phospholipase A1 (phosphatidate, n-C14:0) (periplasm)_k1 (EC 3.1.1.32), encoded by b3821.
- H2O [periplasm] + 1,2-ditetradec-7-enoyl-sn-glycerol 3-phosphate [periplasm] + Enzyme_GPR_1272 → Enzyme_GPR_1272_complex. Phospholipase A1 (phosphatidate, n-C14:1) (periplasm)_k1 (EC 3.1.1.32), encoded by b3821.
- Enzyme_GPR_1272_complex → 2-tetradecanoyl-sn-glycerol 3-phosphate [periplasm] + tetradecanoate (n-C14:0) [periplasm] + Enzyme_GPR_1272. Phospholipase A1 (phosphatidate, n-C14:0) (periplasm)_k2 (EC 3.1.1.32), encoded by b3821.
- H2O [periplasm] + 1,2-dihexadec-9-enoyl-sn-glycerol 3-phosphate [periplasm] + Enzyme_GPR_1272 → Enzyme_GPR_1272_complex. Phospholipase A1 (phosphatidate, n-C16:1) (periplasm)_k1 (EC 3.1.1.32), encoded by b3821.
- Enzyme_GPR_1272_complex → H2O [periplasm] + 1,2-ditetradec-7-enoyl-sn-glycerol 3-phosphate [periplasm] + Enzyme_GPR_1272. Phospholipase A1 (phosphatidate, n-C14:1) (periplasm)_k1 (EC 3.1.1.32), encoded by b3821.
- H2O [periplasm] + 1,2-dioctadecanoyl-sn-glycerol 3-phosphate [periplasm] + Enzyme_GPR_1272 → Enzyme_GPR_1272_complex. Phospholipase A1 (phosphatidate, n-C18:0) (periplasm)_k1 (EC 3.1.1.32), encoded by b3821.
- Enzyme_GPR_1272_complex → 2-tetradec-7-enoyl-sn-glycerol 3-phosphate [periplasm] + tetradecenoate (n-C14:1) [periplasm] + Enzyme_GPR_1272. Phospholipase A1 (phosphatidate, n-C14:1) (periplasm)_k2 (EC 3.1.1.32), encoded by b3821.
- H2O [periplasm] + 1,2-dioctadec-11-enoyl-sn-glycerol 3-phosphate [periplasm] + Enzyme_GPR_1272 → Enzyme_GPR_1272_complex. Phospholipase A1 (phosphatidate, n-C18:1) (periplasm)_k1 (EC 3.1.1.32), encoded by b3821.
- Enzyme_GPR_1272_complex → H2O [periplasm] + 1,2-dihexadecanoyl-sn-glycerol 3-phosphate [periplasm] + Enzyme_GPR_1272. Phospholipase A1 (phosphatidate, n-C16:0) (periplasm)_k1 (EC 3.1.1.32), encoded by b3821.
- H2O [periplasm] + phosphatidylethanolamine (didodecanoyl, n-C12:0) [periplasm] + Enzyme_GPR_1272 → Enzyme_GPR_1272_complex. Phospholipase A1 (phosphatidylethanolamine, n-C12:0) (periplasm)_k1 (EC 3.1.1.32), encoded by b3821.
- Enzyme_GPR_1272_complex → 2-hexadecanoyl-sn-glycerol 3-phosphate [periplasm] + Hexadecanoate (n-C16:0) [periplasm] + Enzyme_GPR_1272. Phospholipase A1 (phosphatidate, n-C16:0) (periplasm)_k2 (EC 3.1.1.32), encoded by b3821.
- H2O [periplasm] + phosphatidylethanolamine (ditetradecanoyl, n-C14:0) [periplasm] + Enzyme_GPR_1272 → Enzyme_GPR_1272_complex. Phospholipase A1 (phosphatidylethanolamine, n-C14:0) (periplasm)_k1 (EC 3.1.1.32), encoded by b3821.
- Enzyme_GPR_1272_complex → H2O [periplasm] + 1,2-dihexadec-9-enoyl-sn-glycerol 3-phosphate [periplasm] + Enzyme_GPR_1272. Phospholipase A1 (phosphatidate, n-C16:1) (periplasm)_k1 (EC 3.1.1.32), encoded by b3821.
- H2O [periplasm] + phosphatidylethanolamine (ditetradec-7-enoyl, n-C14:1) [periplasm] + Enzyme_GPR_1272 → Enzyme_GPR_1272_complex. Phospholipase A1 (phosphatidylethanolamine, n-C14:1) (periplasm)_k1 (EC 3.1.1.32), encoded by b3821.
- Enzyme_GPR_1272_complex → 2-hexadec-9-enoyl-sn-glycerol 3-phosphate [periplasm] + Hexadecenoate (n-C16:1) [periplasm] + Enzyme_GPR_1272. Phospholipase A1 (phosphatidate, n-C16:1) (periplasm)_k2 (EC 3.1.1.32), encoded by b3821.
- H2O [periplasm] + phosphatidylethanolamine (dihexadecanoyl, n-C16:0) [periplasm] + Enzyme_GPR_1272 → Enzyme_GPR_1272_complex. Phospholipase A1 (phosphatidylethanolamine, n-C16:0) (periplasm)_k1 (EC 3.1.1.32), encoded by b3821.
- Enzyme_GPR_1272_complex → H2O [periplasm] + 1,2-dioctadecanoyl-sn-glycerol 3-phosphate [periplasm] + Enzyme_GPR_1272. Phospholipase A1 (phosphatidate, n-C18:0) (periplasm)_k1 (EC 3.1.1.32), encoded by b3821.
- H2O [periplasm] + phosphatidylethanolamine (dihexadec-9enoyl, n-C16:1) [periplasm] + Enzyme_GPR_1272 → Enzyme_GPR_1272_complex. Phospholipase A1 (phosphatidylethanolamine, n-C16:1) (periplasm)_k1 (EC 3.1.1.32), encoded by b3821.
- Enzyme_GPR_1272_complex → 2-octadecanoyl-sn-glycerol 3-phosphate [periplasm] + octadecanoate (n-C18:0) [periplasm] + Enzyme_GPR_1272. Phospholipase A1 (phosphatidate, n-C18:0) (periplasm)_k2 (EC 3.1.1.32), encoded by b3821.
- H2O [periplasm] + phosphatidylethanolamine (dioctadecanoyl, n-C18:0) [periplasm] + Enzyme_GPR_1272 → Enzyme_GPR_1272_complex. Phospholipase A1 (phosphatidylethanolamine, n-C18:0) (periplasm)_k1 (EC 3.1.1.32), encoded by b3821.
- Enzyme_GPR_1272_complex → H2O [periplasm] + 1,2-dioctadec-11-enoyl-sn-glycerol 3-phosphate [periplasm] + Enzyme_GPR_1272. Phospholipase A1 (phosphatidate, n-C18:1) (periplasm)_k1 (EC 3.1.1.32), encoded by b3821.
- H2O [periplasm] + phosphatidylethanolamine (dioctadec-11-enoyl, n-C18:1) [periplasm] + Enzyme_GPR_1272 → Enzyme_GPR_1272_complex. Phospholipase A1 (phosphatidylethanolamine, n-C18:1) (periplasm)_k1 (EC 3.1.1.32), encoded by b3821.
- Enzyme_GPR_1272_complex → 2-octadec-11-enoyl-sn-glycerol 3-phosphate [periplasm] + octadecenoate (n-C18:1) [periplasm] + Enzyme_GPR_1272. Phospholipase A1 (phosphatidate, n-C18:1) (periplasm)_k2 (EC 3.1.1.32), encoded by b3821.
- H2O [periplasm] + Phosphatidylglycerol (didodecanoyl, n-C12:0) [periplasm] + Enzyme_GPR_1272 → Enzyme_GPR_1272_complex. Phospholipase A1 (phosphatidylglycerol, n-C12:0) (periplasm)_k1 (EC 3.1.1.32), encoded by b3821.
- Enzyme_GPR_1272_complex → H2O [periplasm] + phosphatidylethanolamine (didodecanoyl, n-C12:0) [periplasm] + Enzyme_GPR_1272. Phospholipase A1 (phosphatidylethanolamine, n-C12:0) (periplasm)_k1 (EC 3.1.1.32), encoded by b3821.
- H2O [periplasm] + Phosphatidylglycerol (ditetradecanoyl, n-C14:0) [periplasm] + Enzyme_GPR_1272 → Enzyme_GPR_1272_complex. Phospholipase A1 (phosphatidylglycerol, n-C14:0) (periplasm)_k1 (EC 3.1.1.32), encoded by b3821.
- Enzyme_GPR_1272_complex → 2-Acyl-sn-glycero-3-phosphoethanolamine (n-C12:0) [periplasm] + Dodecanoate (n-C12:0) [periplasm] + H+ [periplasm] + Enzyme_GPR_1272. Phospholipase A1 (phosphatidylethanolamine, n-C12:0) (periplasm)_k2 (EC 3.1.1.32), encoded by b3821.
- H2O [periplasm] + Phosphatidylglycerol (ditetradec-7-enoyl, n-C14:1) [periplasm] + Enzyme_GPR_1272 → Enzyme_GPR_1272_complex. Phospholipase A1 (phosphatidylglycerol, n-C14:1) (periplasm)_k1 (EC 3.1.1.32), encoded by b3821.
- Enzyme_GPR_1272_complex → H2O [periplasm] + phosphatidylethanolamine (ditetradecanoyl, n-C14:0) [periplasm] + Enzyme_GPR_1272. Phospholipase A1 (phosphatidylethanolamine, n-C14:0) (periplasm)_k1 (EC 3.1.1.32), encoded by b3821.
- H2O [periplasm] + Phosphatidylglycerol (dihexadecanoyl, n-C16:0) [periplasm] + Enzyme_GPR_1272 → Enzyme_GPR_1272_complex. Phospholipase A1 (phosphatidylglycerol, n-C16:0) (periplasm)_k1 (EC 3.1.1.32), encoded by b3821.
- Enzyme_GPR_1272_complex → 2-Acyl-sn-glycero-3-phosphoethanolamine (n-C14:0) [periplasm] + H+ [periplasm] + tetradecanoate (n-C14:0) [periplasm] + Enzyme_GPR_1272. Phospholipase A1 (phosphatidylethanolamine, n-C14:0) (periplasm)_k2 (EC 3.1.1.32), encoded by b3821.
- H2O [periplasm] + Phosphatidylglycerol (dihexadec-9-enoyl, n-C16:1) [periplasm] + Enzyme_GPR_1272 → Enzyme_GPR_1272_complex. Phospholipase A1 (phosphatidylglycerol, n-C16:1) (periplasm)_k1 (EC 3.1.1.32), encoded by b3821.
- Enzyme_GPR_1272_complex → H2O [periplasm] + phosphatidylethanolamine (ditetradec-7-enoyl, n-C14:1) [periplasm] + Enzyme_GPR_1272. Phospholipase A1 (phosphatidylethanolamine, n-C14:1) (periplasm)_k1 (EC 3.1.1.32), encoded by b3821.
- H2O [periplasm] + Phosphatidylglycerol (dioctadecanoyl, n-C18:0) [periplasm] + Enzyme_GPR_1272 → Enzyme_GPR_1272_complex. Phospholipase A1 (phosphatidylglycerol, n-C18:0) (periplasm)_k1 (EC 3.1.1.32), encoded by b3821.
- Enzyme_GPR_1272_complex → 2-Acyl-sn-glycero-3-phosphoethanolamine (n-C14:1) [periplasm] + H+ [periplasm] + tetradecenoate (n-C14:1) [periplasm] + Enzyme_GPR_1272. Phospholipase A1 (phosphatidylethanolamine, n-C14:1) (periplasm)_k2 (EC 3.1.1.32), encoded by b3821.
- H2O [periplasm] + Phosphatidylglycerol (dioctadec-11-enoyl, n-C18:1) [periplasm] + Enzyme_GPR_1272 → Enzyme_GPR_1272_complex. Phospholipase A1 (phosphatidylglycerol, n-C18:1) (periplasm)_k1 (EC 3.1.1.32), encoded by b3821.
- Enzyme_GPR_1272_complex → H2O [periplasm] + phosphatidylethanolamine (dihexadecanoyl, n-C16:0) [periplasm] + Enzyme_GPR_1272. Phospholipase A1 (phosphatidylethanolamine, n-C16:0) (periplasm)_k1 (EC 3.1.1.32), encoded by b3821.
- H2O [periplasm] + 1,2-didodecanoyl-sn-glycerol 3-phosphate [periplasm] + Enzyme_GPR_1272 → Enzyme_GPR_1272_complex. Phospholipase A2 (phosphatidate, n-C12:0) (periplasm)_k1 (EC 3.1.1.4), encoded by b3821.
- Enzyme_GPR_1272_complex → 2-Acyl-sn-glycero-3-phosphoethanolamine (n-C16:0) [periplasm] + H+ [periplasm] + Hexadecanoate (n-C16:0) [periplasm] + Enzyme_GPR_1272. Phospholipase A1 (phosphatidylethanolamine, n-C16:0) (periplasm)_k2 (EC 3.1.1.32), encoded by b3821.
- H2O [periplasm] + 1,2-ditetradecanoyl-sn-glycerol 3-phosphate [periplasm] + Enzyme_GPR_1272 → Enzyme_GPR_1272_complex. Phospholipase A2 (phosphatidate, n-C14:0) (periplasm)_k1 (EC 3.1.1.4), encoded by b3821.
- Enzyme_GPR_1272_complex → H2O [periplasm] + phosphatidylethanolamine (dihexadec-9enoyl, n-C16:1) [periplasm] + Enzyme_GPR_1272. Phospholipase A1 (phosphatidylethanolamine, n-C16:1) (periplasm)_k1 (EC 3.1.1.32), encoded by b3821.
- H2O [periplasm] + 1,2-ditetradec-7-enoyl-sn-glycerol 3-phosphate [periplasm] + Enzyme_GPR_1272 → Enzyme_GPR_1272_complex. Phospholipase A2 (phosphatidate, n-C14:1) (periplasm)_k1 (EC 3.1.1.4), encoded by b3821.
- Enzyme_GPR_1272_complex → 2-Acyl-sn-glycero-3-phosphoethanolamine (n-C16:1) [periplasm] + H+ [periplasm] + Hexadecenoate (n-C16:1) [periplasm] + Enzyme_GPR_1272. Phospholipase A1 (phosphatidylethanolamine, n-C16:1) (periplasm)_k2 (EC 3.1.1.32), encoded by b3821.
- H2O [periplasm] + 1,2-dihexadecanoyl-sn-glycerol 3-phosphate [periplasm] + Enzyme_GPR_1272 → Enzyme_GPR_1272_complex. Phospholipase A2 (phosphatidate, n-C16:0) (periplasm)_k1 (EC 3.1.1.4), encoded by b3821.
- Enzyme_GPR_1272_complex → H2O [periplasm] + phosphatidylethanolamine (dioctadecanoyl, n-C18:0) [periplasm] + Enzyme_GPR_1272. Phospholipase A1 (phosphatidylethanolamine, n-C18:0) (periplasm)_k1 (EC 3.1.1.32), encoded by b3821.
- H2O [periplasm] + 1,2-dihexadec-9-enoyl-sn-glycerol 3-phosphate [periplasm] + Enzyme_GPR_1272 → Enzyme_GPR_1272_complex. Phospholipase A2 (phosphatidate, n-C16:1) (periplasm)_k1 (EC 3.1.1.4), encoded by b3821.
- Enzyme_GPR_1272_complex → 2-Acyl-sn-glycero-3-phosphoethanolamine (n-C18:0) [periplasm] + H+ [periplasm] + octadecanoate (n-C18:0) [periplasm] + Enzyme_GPR_1272. Phospholipase A1 (phosphatidylethanolamine, n-C18:0) (periplasm)_k2 (EC 3.1.1.32), encoded by b3821.
- H2O [periplasm] + 1,2-dioctadecanoyl-sn-glycerol 3-phosphate [periplasm] + Enzyme_GPR_1272 → Enzyme_GPR_1272_complex. Phospholipase A2 (phosphatidate, n-C18:0) (periplasm)_k1 (EC 3.1.1.4), encoded by b3821.
- Enzyme_GPR_1272_complex → H2O [periplasm] + phosphatidylethanolamine (dioctadec-11-enoyl, n-C18:1) [periplasm] + Enzyme_GPR_1272. Phospholipase A1 (phosphatidylethanolamine, n-C18:1) (periplasm)_k1 (EC 3.1.1.32), encoded by b3821.
- H2O [periplasm] + 1,2-dioctadec-11-enoyl-sn-glycerol 3-phosphate [periplasm] + Enzyme_GPR_1272 → Enzyme_GPR_1272_complex. Phospholipase A2 (phosphatidate, n-C18:1) (periplasm)_k1 (EC 3.1.1.4), encoded by b3821.
- Enzyme_GPR_1272_complex → 2-Acyl-sn-glycero-3-phosphoethanolamine (n-C18:1) [periplasm] + H+ [periplasm] + octadecenoate (n-C18:1) [periplasm] + Enzyme_GPR_1272. Phospholipase A1 (phosphatidylethanolamine, n-C18:1) (periplasm)_k2 (EC 3.1.1.32), encoded by b3821.
- H2O [periplasm] + phosphatidylethanolamine (didodecanoyl, n-C12:0) [periplasm] + Enzyme_GPR_1272 → Enzyme_GPR_1272_complex. Phospholipase A2 (phosphatidylethanolamine, n-C12:0) (periplasm)_k1 (EC 3.1.1.4), encoded by b3821.
- Enzyme_GPR_1272_complex → H2O [periplasm] + Phosphatidylglycerol (didodecanoyl, n-C12:0) [periplasm] + Enzyme_GPR_1272. Phospholipase A1 (phosphatidylglycerol, n-C12:0) (periplasm)_k1 (EC 3.1.1.32), encoded by b3821.
- H2O [periplasm] + phosphatidylethanolamine (ditetradecanoyl, n-C14:0) [periplasm] + Enzyme_GPR_1272 → Enzyme_GPR_1272_complex. Phospholipase A2 (phosphatidylethanolamine, n-C14:0) (periplasm)_k1 (EC 3.1.1.4), encoded by b3821.
- Enzyme_GPR_1272_complex → 2-Acyl-sn-glycero-3-phosphoglycerol (n-C12:0) [periplasm] + Dodecanoate (n-C12:0) [periplasm] + H+ [periplasm] + Enzyme_GPR_1272. Phospholipase A1 (phosphatidylglycerol, n-C12:0) (periplasm)_k2 (EC 3.1.1.32), encoded by b3821.
- H2O [periplasm] + phosphatidylethanolamine (ditetradec-7-enoyl, n-C14:1) [periplasm] + Enzyme_GPR_1272 → Enzyme_GPR_1272_complex. Phospholipase A2 (phosphatidylethanolamine, n-C14:1) (periplasm)_k1 (EC 3.1.1.4), encoded by b3821.
- Enzyme_GPR_1272_complex → H2O [periplasm] + Phosphatidylglycerol (ditetradecanoyl, n-C14:0) [periplasm] + Enzyme_GPR_1272. Phospholipase A1 (phosphatidylglycerol, n-C14:0) (periplasm)_k1 (EC 3.1.1.32), encoded by b3821.
- H2O [periplasm] + phosphatidylethanolamine (dihexadecanoyl, n-C16:0) [periplasm] + Enzyme_GPR_1272 → Enzyme_GPR_1272_complex. Phospholipase A2 (phosphatidylethanolamine, n-C16:0) (periplasm)_k1 (EC 3.1.1.4), encoded by b3821.
- Enzyme_GPR_1272_complex → 2-Acyl-sn-glycero-3-phosphoglycerol (n-C14:0) [periplasm] + H+ [periplasm] + tetradecanoate (n-C14:0) [periplasm] + Enzyme_GPR_1272. Phospholipase A1 (phosphatidylglycerol, n-C14:0) (periplasm)_k2 (EC 3.1.1.32), encoded by b3821.
- H2O [periplasm] + phosphatidylethanolamine (dihexadec-9enoyl, n-C16:1) [periplasm] + Enzyme_GPR_1272 → Enzyme_GPR_1272_complex. Phospholipase A2 (phosphatidylethanolamine, n-C16:1) (periplasm)_k1 (EC 3.1.1.4), encoded by b3821.
- Enzyme_GPR_1272_complex → H2O [periplasm] + Phosphatidylglycerol (ditetradec-7-enoyl, n-C14:1) [periplasm] + Enzyme_GPR_1272. Phospholipase A1 (phosphatidylglycerol, n-C14:1) (periplasm)_k1 (EC 3.1.1.32), encoded by b3821.
- H2O [periplasm] + phosphatidylethanolamine (dioctadecanoyl, n-C18:0) [periplasm] + Enzyme_GPR_1272 → Enzyme_GPR_1272_complex. Phospholipase A2 (phosphatidylethanolamine, n-C18:0) (periplasm)_k1 (EC 3.1.1.4), encoded by b3821.
- Enzyme_GPR_1272_complex → 2-Acyl-sn-glycero-3-phosphoglycerol (n-C14:1) [periplasm] + H+ [periplasm] + tetradecenoate (n-C14:1) [periplasm] + Enzyme_GPR_1272. Phospholipase A1 (phosphatidylglycerol, n-C14:1) (periplasm)_k2 (EC 3.1.1.32), encoded by b3821.
- H2O [periplasm] + phosphatidylethanolamine (dioctadec-11-enoyl, n-C18:1) [periplasm] + Enzyme_GPR_1272 → Enzyme_GPR_1272_complex. Phospholipase A2 (phosphatidylethanolamine, n-C18:1) (periplasm)_k1 (EC 3.1.1.4), encoded by b3821.
- Enzyme_GPR_1272_complex → H2O [periplasm] + Phosphatidylglycerol (dihexadecanoyl, n-C16:0) [periplasm] + Enzyme_GPR_1272. Phospholipase A1 (phosphatidylglycerol, n-C16:0) (periplasm)_k1 (EC 3.1.1.32), encoded by b3821.
- H2O [periplasm] + Phosphatidylglycerol (didodecanoyl, n-C12:0) [periplasm] + Enzyme_GPR_1272 → Enzyme_GPR_1272_complex. Phospholipase A2 (phosphatidylglycerol, n-C12:0) (periplasm)_k1 (EC 3.1.1.4), encoded by b3821.
- Enzyme_GPR_1272_complex → 2-Acyl-sn-glycero-3-phosphoglycerol (n-C16:0) [periplasm] + H+ [periplasm] + Hexadecanoate (n-C16:0) [periplasm] + Enzyme_GPR_1272. Phospholipase A1 (phosphatidylglycerol, n-C16:0) (periplasm)_k2 (EC 3.1.1.32), encoded by b3821.
- H2O [periplasm] + Phosphatidylglycerol (ditetradecanoyl, n-C14:0) [periplasm] + Enzyme_GPR_1272 → Enzyme_GPR_1272_complex. Phospholipase A2 (phosphatidylglycerol, n-C14:0) (periplasm)_k1 (EC 3.1.1.4), encoded by b3821.
- Enzyme_GPR_1272_complex → H2O [periplasm] + Phosphatidylglycerol (dihexadec-9-enoyl, n-C16:1) [periplasm] + Enzyme_GPR_1272. Phospholipase A1 (phosphatidylglycerol, n-C16:1) (periplasm)_k1 (EC 3.1.1.32), encoded by b3821.

Subsystem: Glycerophospholipid Metabolism